C_beijerinckii_791 (DriesClose/Validation-PaRMMoSaHN): testosterone and androsterone degradation to androstendione
Organism: an organism or community that the file does not name
3 reactions and 1 gene.

1. Testosterone:NADP+ 17-oxidoreductase (rxn01338_c0), EC 1.1.1.64
   NADP + Testosterone <-> H+ + NADPH + Androstenedione  (cytosol)
   Genes: HFBJIN_00185

2. Estradiol-17beta:NAD+ 17-oxidoreductase (rxn01692_c0), EC 1.1.1.62
   NAD + Estradiol <-> H+ + NADH + Estrone  (cytosol)
   Genes: HFBJIN_00185

3. Estradiol-17beta:NADP+ 17-oxidoreductase (rxn01693_c0), EC 1.1.1.62
   NADP + Estradiol <-> H+ + NADPH + Estrone  (cytosol)
   Genes: HFBJIN_00185